One subsystem of Gut microbiome atlas model msp_0757, a genome-scale metabolic model of [Clostridium] sp. 28 12 & CAG:356 (metagenomic species pangenome msp_0757): 10 reactions.
The model file names no subsystems; reactions are grouped by the subsystem or pathway that their identifiers have in BiGG, VMH, KEGG or MetaCyc, so a group may be only a fragment of its pathway.

- NADH + H+ + D-Glyceraldehyde -> NAD + Glycerol in the cytosol. Glycerol:NAD+ oxidoreductase (EC 1.1.1.1, 1.1.1.2, 1.1.1.21, 1.1.1.72), no gene assigned.
- NADPH + H+ + D-Glyceraldehyde -> NADP + Glycerol in the cytosol. Glycerol:NADP+ oxidoreductase (EC 1.1.1.1, 1.1.1.2, 1.1.1.21, 1.1.1.72), no gene assigned.
- Glycerol-3-phosphate + Acyl-CoA -> CoA + 1-Acyl-sn-glycerol 3-phosphate in the cytosol. acyl-CoA:sn-glycerol-3-phosphate 1-O-acyltransferase (EC 2.3.1.15), no gene assigned.
- 1-Acyl-sn-glycerol 3-phosphate + Acyl-CoA -> CoA + 1,2-diacyl-sn-glycerol 3-phosphate in the cytosol. 1-acylglycerol-3-phosphate O-acyltransferase (EC 2.3.1.51), no gene assigned.
- H2O + DGDG -> Galactose + MGDG in the cytosol. Digalactosyl-diacylglycerol galactohydrolase (EC 3.2.1.22), no gene assigned.
- ATP + 1,2-Diacyl-sn-glycerol -> ADP + 1,2-diacyl-sn-glycerol 3-phosphate in the cytosol. ATP:1,2-diacylglycerol 3-phosphotransferase (EC 2.7.1.107), no gene assigned.
- UDP-glucose + 1,2-Diacyl-sn-glycerol <-> UDP + Glcbeta1->3acyl2Gro in the cytosol. UDPglucose:1,2-diacylglycerol 3-D-glucosyltransferase (EC 2.4.1.157), no gene assigned.
- UDP-glucose + Glcbeta1->3acyl2Gro <-> UDP + Diglucosyl-diacylglycerol in the cytosol. Diglucosyl diacylglycerol synthase (EC 2.4.1.-), no gene assigned.
- Phosphatidylglycerol + Diglucosyl-diacylglycerol <-> 1,2-Diacyl-sn-glycerol + Glycerophosphoglycoglycerolipid in the cytosol. Phosphatidylglycerol:membrane-derived-oligosaccharide-D-glucose (EC 2.7.8.20), no gene assigned.
- UDP-6-sulfoquinovose + 1,2-Diacyl-sn-glycerol <-> UDP + SQDG in the cytosol. UDP-sulfoquinovose:diacylglycerol alpha-D-sulfoquinovosyltransferase (EC 2.4.1.-), no gene assigned.

Subsystem: Glycerolipid metabolism